One subsystem of Model Exported from COBRA Toolbox (emilpaulitz/PCM), a genome-scale metabolic model of an organism or community that the file does not name: 10 reactions and 5 genes.

reaction | equation | compartment | EC | gene rule | PMID
4-hydroxyphenylpyruvate:oxygen oxidoreductase (hydroxylating,decarboxylating); 1.13.11.27 | O2, oxygen + 3-(4-Hydroxyphenyl)pyruvate → Homogentisate + CO2, carbon dioxide | chloroplast | - | At1g06570 | -
phytyl-diphosphate:homogentisate phytyltransferase (decarboxylating) | Homogentisate + [PR010401] Phytyl_diphosphate → Diphosphate, Pyrophosphate + 2-Methyl-6-phytylquinol + CO2, carbon dioxide | chloroplast | - | ATN13_2G18950 | -
S-adenosyl-L-methionine:2-methyl-6-phytyl-1,4-benzoquinol C3-methyltransferase | 2-Methyl-6-phytylquinol + S-Adenosylmethionine → H+, proton + 2,3-Dimethyl-5-phytylquinol + Adenosylhomocysteine | chloroplast | - | ATN13_3G58400 | -
S-adenosyl-L-methionine:2-methyl-6-phytyl-1,4-benzoquinol C3-methyltransferase (reversible) | H+, proton + 2,3-Dimethyl-5-phytylquinol + Adenosylhomocysteine → 2-Methyl-6-phytylquinol + S-Adenosylmethionine | chloroplast | - | ATN13_3G58400 | -
delta-tocopherol lyase (decyclizing) | 2-Methyl-6-phytylquinol → delta-Tocopherol | chloroplast | - | ATN13_4G39940 | -
delta-tocopherol lyase (decyclizing) (reversible) | delta-Tocopherol → 2-Methyl-6-phytylquinol | chloroplast | - | ATN13_4G39940 | -
S-adenosyl-L-methionine:delta-tocopherol 5-O-methyltransferase | delta-Tocopherol + S-Adenosylmethionine → H+, proton + beta-Tocopherol + Adenosylhomocysteine | chloroplast | - | ATN13_1G58150 | -
S-adenosyl-L-methionine:gamma-tocopherol 5-O-methyltransferase | gamma-Tocopherol + S-Adenosylmethionine → H+, proton + alpha-Tocopherol + Adenosylhomocysteine | chloroplast | - | ATN13_1G58150 | -
gamma-tocopherol lyase (decyclizing) | 2,3-Dimethyl-5-phytylquinol → gamma-Tocopherol | chloroplast | - | ATN13_4G39940 | -
gamma-tocopherol lyase (decyclizing) (reversible) | gamma-Tocopherol → 2,3-Dimethyl-5-phytylquinol | chloroplast | - | ATN13_4G39940 | -

Genes: At1g06570, ATN13_1G58150, ATN13_2G18950, ATN13_3G58400, ATN13_4G39940

Subsystem: MetaCyc:vitamin E biosynthesis (tocopherols)